Arginine and proline metabolism in an organism or community that the file does not name
Subsystem of SRR9220207.asm1 (Gibbons-Lab/2021_microbiome_course_data), a genome-scale metabolic model of an organism or community that the file does not name. It holds 33 reactions and 21 genes.
The model file names no subsystems; reactions are grouped by the subsystem or pathway that their identifiers have in BiGG, VMH, KEGG or MetaCyc, so a group may be only a fragment of its pathway.

1. Aminobutyraldehyde dehydrogenase, EC 1.2.1.-, 1.2.1.19, 1.2.1.3
   4-Aminobutanal + H2O + NAD+ => 4-Aminobutanoate + 2 H+ + NADH  (cytosol)
   Genes: k141_143_20

2. Acetylornithine deacetylase, EC 3.5.1.14, 3.5.1.16
   N2-Acetyl-L-ornithine + H2O => Acetate + Ornithine  (cytosol)
   Genes: k141_158_84 or k141_91_21

3. Ornithine carbamoyltransferase, EC 2.1.3.3
   Carbamoyl phosphate + Ornithine <=> L-Citrulline + H+ + Phosphate  (cytosol)
   Genes: k141_48_11 or k141_81_36

4. Argininosuccinate synthase, EC 6.3.4.5
   L-Aspartate + ATP + L-Citrulline => AMP + N(omega)-(L-Arginino)succinate + H+ + Diphosphate  (cytosol)
   Genes: k141_161_20 or k141_161_21

5. Argininosuccinate lyase, EC 4.3.2.1
   N(omega)-(L-Arginino)succinate <=> L-Arginine + Fumarate  (cytosol)
   Genes: k141_161_20

6. L Arginine pyruvate transaminase, EC 2.6.1.84
   L-Arginine + Pyruvate <=> 2-Oxoarginine + L-Alanine  (cytosol)
   Genes: k141_5_29

7. Ornithine carbamoyltransferase  catabolic
   L-Citrulline + H+ + Phosphate => Carbamoyl phosphate + Ornithine  (cytosol)
   Genes: k141_81_36

8. Ornithine Decarboxylase, EC 4.1.1.17
   H+ + Ornithine => CO2 + Putrescine  (cytosol)
   Genes: k141_113_7

9. Spermidine synthase, EC 2.5.1.16
   S-Adenosylmethioninamine + Putrescine => 5-Methylthioadenosine + H+ + Spermidine  (cytosol)

10. Methylthioadenosine nucleosidase, EC 3.2.2.16, 3.2.2.9
   5-Methylthioadenosine + H2O => 5-Methylthio-D-ribose + Adenine  (cytosol)
   Genes: k141_119_14

11. 5-methylthioribose kinase, EC 2.7.1.100
   5-Methylthio-D-ribose + ATP => 5-Methylthio-5-deoxy-D-ribose 1-phosphate + ADP + H+  (cytosol)

12. 5-methylthioribose-1-phosphate isomerase, EC 5.3.1.23
   5-Methylthio-5-deoxy-D-ribose 1-phosphate <=> 5-Methylthio-5-deoxy-D-ribulose 1-phosphate  (cytosol)

13. 5-Methylthio-5-deoxy-D-ribulose 1-phosphate dehydratase, EC 4.2.1.109
   5-Methylthio-5-deoxy-D-ribulose 1-phosphate => 2,3-diketo-5-methylthio-1-phosphopentane + H2O  (cytosol)

14. Ornithine cyclodeaminase, EC 4.3.1.12
   Ornithine <=> Ammonium + L-Proline  (cytosol)

15. Acetylornithine transaminase, EC 2.6.1.11
   N2-Acetyl-L-ornithine + 2-Oxoglutarate <=> N-Acetyl-L-glutamate 5-semialdehyde + L-Glutamate  (cytosol)

16. N-acetylornithine deacetylase
   N-Acetyl-L-glutamate 5-semialdehyde + H2O => Acetate + L-Glutamate 5-semialdehyde  (cytosol)
   Genes: k141_91_21

17. L-glutamate 5-semialdehyde dehydratase (spontaneous)
   L-Glutamate 5-semialdehyde => 1-Pyrroline-5-carboxylate + H2O + H+  (cytosol)
   Genes: none (spontaneous)

18. Pyrroline-5-carboxylate reductase, EC 1.5.1.2
   1-Pyrroline-5-carboxylate + 2 H+ + NADPH => NADP+ + L-Proline  (cytosol)
   Genes: k141_153_32

19. Pyrroline-5-carboxylate reductase(nadh), EC 1.5.1.2, 1.5.99.8
   1-Pyrroline-5-carboxylate + 2 H+ + NADH => NAD+ + L-Proline  (cytosol)
   Genes: k141_153_32

20. N-acetylglutamate synthase, EC 2.3.1.1
   Acetyl-CoA + L-Glutamate => N-Acetyl-L-glutamate + CoA + H+  (cytosol)
   Genes: k141_134_8

21. Glutamate 5-kinase, EC 2.7.2.11
   ATP + L-Glutamate => ADP + L-Glutamate 5-phosphate  (cytosol)
   Genes: k141_84_10 or k141_84_11

22. Glutamate-5-semialdehyde dehydrogenase, EC 1.2.1.41
   L-Glutamate 5-phosphate + H+ + NADPH => L-Glutamate 5-semialdehyde + NADP+ + Phosphate  (cytosol)
   Genes: k141_84_11

23. Glutamate 5 semialdehyde dehydrogenase, EC 1.2.1.41
   L-Glutamate 5-phosphate + H+ + NADH => L-Glutamate 5-semialdehyde + NAD+ + Phosphate  (cytosol)
   Genes: k141_84_11

24. Adenosylmethionine decarboxylase, EC 4.1.1.50
   S-Adenosyl-L-methionine + H+ => S-Adenosylmethioninamine + CO2  (cytosol)

25. Carbamoyl-phosphate synthase (glutamine-hydrolysing), EC 6.3.5.5
   2 ATP + L-Glutamine + H2O + Bicarbonate => 2 ADP + Carbamoyl phosphate + L-Glutamate + 2 H+ + Phosphate  (cytosol)
   Genes: k141_48_10 or k141_48_11 or k141_48_8 or k141_48_9 or (k141_48_8 and k141_48_9)

26. L hydroxyproline reductase  NAD, EC 1.5.1.12, 1.5.1.2
   L 1 Pyrroline 3 hydroxy 5 carboxylate + 2 H+ + NADH => Trans 4 Hydroxy L proline + NAD+  (cytosol)
   Genes: k141_153_32

27. L hydroxyproline reductase  NADP, EC 1.5.1.12, 1.5.1.2
   L 1 Pyrroline 3 hydroxy 5 carboxylate + 2 H+ + NADPH <=> Trans 4 Hydroxy L proline + NADP+  (cytosol)
   Genes: k141_153_32

28. PY5CCR
   L 1 Pyrroline 3 hydroxy 5 carboxylate + NADH + 2 H+ => Trans 4 Hydroxy L proline + NAD+  (cytosol)
   Genes: k141_153_32

29. PY5CCR2
   L 1 Pyrroline 3 hydroxy 5 carboxylate + NADPH + 2 H+ => Trans 4 Hydroxy L proline + NADP+  (cytosol)
   Genes: k141_153_32

30. PY5CDHE
   L 1 Pyrroline 3 hydroxy 5 carboxylate + 2 H2O + NADP+ => L erythro 4 Hydroxyglutamate + H+ + NADPH  (cytosol)

31. L erythro 4 Hydroxyglutamate2 oxoglutarate aminotransferase, EC 2.6.1.23
   2-Oxoglutarate + L erythro 4 Hydroxyglutamate => 4 Hydroxy 2 oxoglutarate + L-Glutamate  (cytosol)
   Genes: k141_113_15 or k141_119_65 or k141_5_29

32. Succinate-semialdehyde dehydrogenase (NAD), EC 1.2.1.16, 1.2.1.24
   H2O + NAD+ + Succinic semialdehyde => 2 H+ + NADH + Succinate  (cytosol)
   Genes: k141_125_11 or k141_143_20 or k141_83_50

33. Succinate-semialdehyde dehydrogenase (NADP), EC 1.2.1.16, 1.2.1.79
   H2O + NADP+ + Succinic semialdehyde => 2 H+ + NADPH + Succinate  (cytosol)
   Genes: k141_125_11 or k141_143_20